Lactobacillus parabuchneri strain IPLA 11117 (Tjmoutinho/Lactobacillus): Butanoate metabolism
Organism: Lentilactobacillus parabuchneri
3 reactions and 2 genes.
The model file names no subsystems; reactions are grouped by the subsystem or pathway that their identifiers have in BiGG, VMH, KEGG or MetaCyc, so a group may be only a fragment of its pathway.

1. (R,R)-Butane-2,3-diol:NAD+ oxidoreductase (rxn02112_c), EC 1.1.1.4
   NAD + BDOH <=> NADH + H+ + ACTN  (cytosol)
   Genes: 152331_._15_._peg_._1693

2. (R)-Acetoin racemase (rxn02115_c), EC 5.1.2.4
   ACTN <=> (S)-Acetoin  (cytosol)
   Genes: 152331_._15_._peg_._328

3. Acetoin:NAD+ oxidoreductase (rxn01685_c), EC 1.1.1.-, 1.1.1.304, 1.1.1.5
   NAD + ACTN <=> NADH + H+ + DTYL  (cytosol)
   Genes: 152331_._15_._peg_._1693